One subsystem of AGORA2 Campylobacter coli 1148, a genome-scale metabolic model of Campylobacter coli 1148, version 2.01: 25 reactions and 30 genes.

reaction | equation | compartment | EC | gene rule | PMID
R07384 | CMP + 2 H+ + Plasmenylethanolamine <-> 1-Alkenyl-2-acylglycerol + CDP-ethanolamine(1-) | cytosol | - | WP_002805240.1 or CCO25_RS01040 | -
Ethanolamine ammonia-lyase | Ethanolamine -> Acetaldehyde + Ammonium | cytosol | 4.3.1.7 | WP_002779069.1 or CCO25_RS07620 or purB [WP_002779145.1] or purB [WP_002779897.1] or CCO25_RS02960 | -
glucosamine-1-phosphate N-acetyltransferase | Acetyl-CoA + D-Glucosamine 1-phosphate -> N-Acetyl-D-glucosamine 1-phosphate + CoA + H+ | cytosol | 2.3.1.157 | 887292.3.1589_5_4.peg | -
glutamine synthetase (uaaAgld) | ATP + Ammonium + Undecaprenyl-diphospho-N-acetylmuramoyl-(N-acetylglucosamine)-L-alanyl-D-glutamyl-L-lysyl-D-alanyl-D-alanine -> ADP + H+ + phosphate + Undecaprenyl-diphospho-N-acetylmuramoyl-(N-acetylglucosamine)-L-alanyl-D-glutaminyl-L-lysyl-D-alanyl-D-alanine | cytosol | 6.3.1.2 | CCO25_RS04765 | -
Hexadecanoyl(palmitoyl)-glycerol-3-phosphate O-acyltransferase | Glycerol 3-phosphate + fa6coa,Iso-C16:0 CoA Isohexadecanoyl-CoA <-> 1-hexadecanoyl-sn-glycerol 3-phosphate + CoA | cytosol | - | plsY [WP_002778250.1] or (CCO25_RS02355 and CCO25_RS08225) | -
phosphoglucosamine mutase | D-Glucosamine 1-phosphate <-> D-Glucosamine 6-phosphate | cytosol | 5.4.2.10 | 887292.3.106_3.peg or 887292.3.1156_3.peg | -
Stearoyl-glycerol-3-phosphate O-acyltransferase | Glycerol 3-phosphate + Stearoyl-CoA (n-C18:0CoA) -> 1-octadecanoyl-sn-glycerol 3-phosphate + CoA | cytosol | - | plsY [WP_002778250.1] or (CCO25_RS08225 and CCO25_RS02355) | -
Tetradecanoyl-CoA(myristoyl)-glycerol-3-phosphate O-acyltransferase | Glycerol 3-phosphate + Tetradecanoyl-CoA (n-C14:0CoA) <-> 1-tetradecanoyl-sn-glycerol 3-phosphate + CoA | cytosol | - | plsY [WP_002778250.1] or (CCO25_RS08225 and CCO25_RS02355) | -
DTDP-4-Dehydrorhamnose 3, 5-Epimerase | dTDP-4-dehydro-6-deoxy-alpha-D-glucose(2-) -> dTDP-4-dehydro-6-deoxy-L-mannose(2-) | cytosol | 5.1.3.13 | CCO25_RS03065 or WP_002795134.1 | -
UDP-N-acetylenolpyruvoylglucosamine reductase | H+ + NADPH + UDP-N-acetyl-3-O-(1-carboxyvinyl)-D-glucosamine -> NADP+ + UDP-N-acetylmuramate | cytosol | 1.1.1.158 | CCO25_RS07255 or FOC43_RS07065 [WP_002779417.1] | -
UDP-N-acetylmuramoyl-L-alanine synthetase | L-alanine + ATP + UDP-N-acetylmuramate -> ADP + H+ + phosphate + UDP-N-acetylmuramoyl-L-alanine | cytosol | 6.3.2.8 | CCO25_RS04355 | -
UDP-N-acetylmuramoyl-L-alanyl-D-glutamate synthetase | ATP + D-Glutamate + UDP-N-acetylmuramoyl-L-alanine -> ADP + H+ + phosphate + UDP-N-acetylmuramoyl-L-alanyl-D-glutamate | cytosol | 6.3.2.9 | WP_002805242.1 or CCO25_RS01045 | -
UDP-N-acetylmuramoyl-L-alanyl-D-glutamate:L-lysine ligase | ATP + L-lysine + UDP-N-acetylmuramoyl-L-alanyl-D-glutamate <-> ADP + H+ + phosphate + UDP-N-acetylmuramoyl-L-alanyl-alpha-D-glutamyl-L-lysine | cytosol | - | CCO25_RS03225 or WP_002784378.1 | -
UDP-N-acetylmuramoyl-L-alanyl-D-glutamyl-meso-2,6-diaminopimelate synthetase | meso-2,6-Diaminoheptanedioate + ATP + UDP-N-acetylmuramoyl-L-alanyl-D-glutamate -> ADP + H+ + phosphate + UDP-N-acetylmuramoyl-L-alanyl-D-gamma-glutamyl-meso-2,6-diaminopimelate | cytosol | 6.3.2.13 | FOC43_RS07895 [WP_002790243.1] or CCO25_RS03550 | -
UDP-N-acetylmuramoyl-L-alanyl-D-glutamyl-meso-2,6-diaminopimeloyl-D-alanyl-D-alanine synthetase | D-Alanyl-D-alanine + ATP + UDP-N-acetylmuramoyl-L-alanyl-D-gamma-glutamyl-meso-2,6-diaminopimelate -> ADP + H+ + phosphate + UDP-N-acetylmuramoyl-L-alanyl-D-glutamyl-meso-2,6-diaminopimeloyl-D-alanyl-D-alanine | cytosol | 6.3.2.15 | - | -
phospho-N-acetylmuramoyl-pentapeptide-transferase (meso-2,6-diaminopimelate) | Undecaprenyl phosphate + UDP-N-acetylmuramoyl-L-alanyl-D-glutamyl-meso-2,6-diaminopimeloyl-D-alanyl-D-alanine -> Undecaprenyl-diphospho-N-acetylmuramoyl-L-alanyl-D-glutamyl-meso-2,6-diaminopimeloyl-D-alanyl-D-alanine + UMP | cytosol | 2.7.8.13 | WP_002805240.1 or CCO25_RS01040 | -
UDP-N-acetylglucosamine-N-acetylmuramyl-(pentapeptide)pyrophosphoryl-undecaprenol N-acetylglucosamine transferase | UDP-N-acetyl-alpha-D-glucosamine(2-) + Undecaprenyl-diphospho-N-acetylmuramoyl-L-alanyl-D-glutamyl-meso-2,6-diaminopimeloyl-D-alanyl-D-alanine -> H+ + Undecaprenyl-diphospho-N-acetylmuramoyl-(N-acetylglucosamine)-L-ala-D-glu-meso-2,6-diaminopimeloyl-D-ala-D-ala + UDP | cytosol | 2.4.1.227 | CCO25_RS04275 or murG [WP_002780313.1] | -
glutamine synthetase (uaagmda) | ATP + Ammonium + Undecaprenyl-diphospho-N-acetylmuramoyl-(N-acetylglucosamine)-L-ala-D-glu-meso-2,6-diaminopimeloyl-D-ala-D-ala -> ADP + H+ + phosphate + Undecaprenyl-diphospho-N-acetylmuramoyl-(N-acetylglucosamine)-L-alanyl-D-glutaminyl-meso-2,6-diaminopimeloyl-D-alanyl-D-alanine | cytosol | 6.3.1.2 | CCO25_RS04765 | -
Peptidoglycan subunit synthesis | Peptidoglycan polymer (n-1 subunits) + H+ + Undecaprenyl-diphospho-N-acetylmuramoyl-(N-acetylglucosamine)-L-ala-D-glu-meso-2,6-diaminopimeloyl-D-ala-D-ala -> Peptidoglycan polymer (n subunits) + CO2 + Undecaprenyl diphosphate | cytosol | - | CCO25_RS06870 | -
undecaprenyl-diphosphatase | H2O + Undecaprenyl diphosphate -> H+ + phosphate + Undecaprenyl phosphate | cytosol | 3.6.1.27 | CCO25_RS04030 | -
phospho-N-acetylmuramoyl-pentapeptide-transferase (gamma-glutamate) | UDP-N-acetylmuramoyl-L-alanyl-gamma-D-glutamyl-L-lysyl-D-alanyl-D-alanine + Undecaprenyl phosphate -> Undecaprenyl-diphospho-N-acetylmuramoyl-L-alanyl-gamma-D-glutamyl-L-lysyl-D-alanyl-D-alanine + UMP | cytosol | 2.7.8.13 | WP_002805240.1 or CCO25_RS01040 | -
UDP-N-acetylglucosamine-N-acetylmuramyl-(pentapeptide)pyrophosphoryl-undecaprenol N-acetylglucosamine transferase | Undecaprenyl-diphospho-N-acetylmuramoyl-L-alanyl-gamma-D-glutamyl-L-lysyl-D-alanyl-D-alanine + UDP-N-acetyl-alpha-D-glucosamine(2-) -> H+ + Undecaprenyl-diphospho-N-acetylmuramoyl-(N-acetylglucosamine)-L-alanyl-gamma-D-glutamyl-L-lysyl-D-alanyl-D-alanine + UDP | cytosol | 2.4.1.227 | murG [WP_002780313.1] or CCO25_RS04275 | -
glutamine synthetase (uaaGgla) | ATP + Ammonium + Undecaprenyl-diphospho-N-acetylmuramoyl-(N-acetylglucosamine)-L-alanyl-gamma-D-glutamyl-L-lysyl-D-alanyl-D-alanine -> ADP + H+ + phosphate + Undecaprenyl-diphospho-N-acetylmuramoyl-(N-acetylglucosamine)-L-alanyl-D-isoglutaminyl-L-lysyl-D-alanyl-D-alanine | cytosol | 6.3.1.2 | CCO25_RS04765 | -
Undecaprenyl diphosphate synthase | Farnesyl diphosphate + 8 Isopentenyl diphosphate -> 8 Diphosphate + Undecaprenyl diphosphate | cytosol | 2.5.1.31 | CCO25_RS00880 | -
URFGTT | 2-Octaprenyl-6-methoxy-1,4-benzoquinone + S-Adenosyl-L-methionine -> 2-Octaprenyl-3-methyl-6-methoxy-1,4-benzoquinone + S-Adenosyl-L-homocysteine + H+ | cytosol | 2.1.1.- | 887292.3.1286_13.peg | -

Subsystem: Cell wall biosynthesis